Metabolic pathways - Ignavibacterium album (part 1 of 6)
KEGG pathway ial01100
Organism: Ignavibacterium album (Prokaryotes > Bacteria > Ignavibacteriota > Ignavibacterium)
The steps and any description are KEGG's general ones. This genome's genes are matched to them by orthology.
Class: Pathway map

## Fatty acid biosynthesis, elongation (module M00083, complete in this genome)
Step 1: Acetyl-[acyl-carrier protein] + Malonyl-[acyl-carrier protein] <=> Acetoacetyl-[acp]. Acetyl-[acyl-carrier protein] + Malonyl-[acyl-carrier protein] <=> Acetoacetyl-[acp] + CO2 + Acyl-carrier protein (R04355, EC 2.3.1.179). Catalysed by 3-oxoacyl-[acyl-carrier-protein] synthase II: fabF (IALB_0953), fabF (IALB_1988).
Step 2: Acetoacetyl-[acp] <=> (3R)-3-Hydroxybutanoyl-[acyl-carrier protein]. (3R)-3-Hydroxybutanoyl-[acyl-carrier protein] + NADP+ <=> Acetoacetyl-[acp] + NADPH + H+ (R04533, EC 1.1.1.100). Catalysed by 3-oxoacyl-[acyl-carrier protein] reductase: IALB_0439, IALB_1278, fabG (IALB_1990), fabG (IALB_2242).
Step 3: (3R)-3-Hydroxybutanoyl-[acyl-carrier protein] <=> But-2-enoyl-[acyl-carrier protein]. (3R)-3-Hydroxybutanoyl-[acyl-carrier protein] <=> But-2-enoyl-[acyl-carrier protein] + H2O (R04428, EC 4.2.1.59). Catalysed by UDP-3-O-[3-hydroxymyristoyl] N-acetylglucosamine deacetylase / 3-hydroxyacyl-[acyl-carrier-protein] dehydratase: lpxC (IALB_0578).
Step 4: But-2-enoyl-[acyl-carrier protein] <=> Butyryl-[acp]. Butyryl-[acp] + NAD+ <=> But-2-enoyl-[acyl-carrier protein] + NADH + H+ (R04429, EC 1.3.1.9). Catalysed by enoyl-[acyl-carrier protein] reductase II: IALB_0407. Alternatively: Butyryl-[acp] + NADP+ <=> But-2-enoyl-[acyl-carrier protein] + NADPH + H+ (R04430, EC 1.3.1.104). Catalysed by enoyl-[acyl-carrier protein] reductase III: IALB_0753.
Step 5: Butyryl-[acp] + Malonyl-[acyl-carrier protein] <=> 3-Oxohexanoyl-[acp]. Butyryl-[acp] + Malonyl-[acyl-carrier protein] <=> 3-Oxohexanoyl-[acp] + CO2 + Acyl-carrier protein (R04952, EC 2.3.1.179). Catalysed by 3-oxoacyl-[acyl-carrier-protein] synthase II: fabF.
Step 6: 3-Oxohexanoyl-[acp] <=> (3R)-3-Hydroxyhexanoyl-[acyl-carrier protein]. (3R)-3-Hydroxyhexanoyl-[acyl-carrier protein] + NADP+ <=> 3-Oxohexanoyl-[acp] + NADPH + H+ (R04953, EC 1.1.1.100). Catalysed by 3-oxoacyl-[acyl-carrier protein] reductase: IALB_0439, IALB_1278, fabG.
Step 7: (3R)-3-Hydroxyhexanoyl-[acyl-carrier protein] <=> trans-Hex-2-enoyl-[acp]. (3R)-3-Hydroxyhexanoyl-[acyl-carrier protein] <=> trans-Hex-2-enoyl-[acp] + H2O (R04954, EC 4.2.1.59). Catalysed by UDP-3-O-[3-hydroxymyristoyl] N-acetylglucosamine deacetylase / 3-hydroxyacyl-[acyl-carrier-protein] dehydratase: lpxC.
Step 8: trans-Hex-2-enoyl-[acp] <=> Hexanoyl-[acp]. Hexanoyl-[acp] + NAD+ <=> trans-Hex-2-enoyl-[acp] + NADH + H+ (R04955, EC 1.3.1.9). Catalysed by enoyl-[acyl-carrier protein] reductase II: IALB_0407. Alternatively: Hexanoyl-[acp] + NADP+ <=> trans-Hex-2-enoyl-[acp] + NADPH + H+ (R04956, EC 1.3.1.104). Catalysed by enoyl-[acyl-carrier protein] reductase III: IALB_0753.
Step 9: Hexanoyl-[acp] + Malonyl-[acyl-carrier protein] <=> 3-Oxooctanoyl-[acp]. Hexanoyl-[acp] + Malonyl-[acyl-carrier protein] <=> 3-Oxooctanoyl-[acp] + CO2 + Acyl-carrier protein (R04957, EC 2.3.1.179). Catalysed by 3-oxoacyl-[acyl-carrier-protein] synthase II: fabF.
Step 10: 3-Oxooctanoyl-[acp] <=> (3R)-3-Hydroxyoctanoyl-[acyl-carrier protein]. (3R)-3-Hydroxyoctanoyl-[acyl-carrier protein] + NADP+ <=> 3-Oxooctanoyl-[acp] + NADPH + H+ (R04536, EC 1.1.1.100). Catalysed by 3-oxoacyl-[acyl-carrier protein] reductase: IALB_0439, IALB_1278, fabG.
Step 11: (3R)-3-Hydroxyoctanoyl-[acyl-carrier protein] <=> trans-Oct-2-enoyl-[acp]. (3R)-3-Hydroxyoctanoyl-[acyl-carrier protein] <=> trans-Oct-2-enoyl-[acp] + H2O (R04537, EC 4.2.1.59). Catalysed by UDP-3-O-[3-hydroxymyristoyl] N-acetylglucosamine deacetylase / 3-hydroxyacyl-[acyl-carrier-protein] dehydratase: lpxC.
Step 12: trans-Oct-2-enoyl-[acp] <=> Octanoyl-[acp]. Octanoyl-[acp] + NAD+ <=> trans-Oct-2-enoyl-[acp] + NADH + H+ (R04958, EC 1.3.1.9). Catalysed by enoyl-[acyl-carrier protein] reductase II: IALB_0407. Alternatively: Octanoyl-[acp] + NADP+ <=> trans-Oct-2-enoyl-[acp] + NADPH + H+ (R04959, EC 1.3.1.104). Catalysed by enoyl-[acyl-carrier protein] reductase III: IALB_0753.
Step 13: Octanoyl-[acp] + Malonyl-[acyl-carrier protein] <=> 3-Oxodecanoyl-[acp]. Octanoyl-[acp] + Malonyl-[acyl-carrier protein] <=> 3-Oxodecanoyl-[acp] + CO2 + Acyl-carrier protein (R04960, EC 2.3.1.179). Catalysed by 3-oxoacyl-[acyl-carrier-protein] synthase II: fabF.
Step 14: 3-Oxodecanoyl-[acp] <=> (3R)-3-Hydroxydecanoyl-[acyl-carrier protein]. (3R)-3-Hydroxydecanoyl-[acyl-carrier protein] + NADP+ <=> 3-Oxodecanoyl-[acp] + NADPH (R04534, EC 1.1.1.100). Catalysed by 3-oxoacyl-[acyl-carrier protein] reductase: IALB_0439, IALB_1278, fabG.
Step 15: (3R)-3-Hydroxydecanoyl-[acyl-carrier protein] <=> trans-Dec-2-enoyl-[acp]. (3R)-3-Hydroxydecanoyl-[acyl-carrier protein] <=> trans-Dec-2-enoyl-[acp] + H2O (R04535, EC 4.2.1.59). Catalysed by UDP-3-O-[3-hydroxymyristoyl] N-acetylglucosamine deacetylase / 3-hydroxyacyl-[acyl-carrier-protein] dehydratase: lpxC.
Step 16: trans-Dec-2-enoyl-[acp] <=> Decanoyl-[acp]. Decanoyl-[acp] + NAD+ <=> trans-Dec-2-enoyl-[acp] + NADH + H+ (R04961, EC 1.3.1.9). Catalysed by enoyl-[acyl-carrier protein] reductase II: IALB_0407. Alternatively: Decanoyl-[acp] + NADP+ <=> trans-Dec-2-enoyl-[acp] + NADPH + H+ (R04962, EC 1.3.1.104). Catalysed by enoyl-[acyl-carrier protein] reductase III: IALB_0753.
Step 17: Decanoyl-[acp] + Malonyl-[acyl-carrier protein] <=> 3-Oxododecanoyl-[acp]. Decanoyl-[acp] + Malonyl-[acyl-carrier protein] <=> 3-Oxododecanoyl-[acp] + CO2 + Acyl-carrier protein (R04963, EC 2.3.1.179). Catalysed by 3-oxoacyl-[acyl-carrier-protein] synthase II: fabF.
Step 18: 3-Oxododecanoyl-[acp] <=> (3R)-3-Hydroxydodecanoyl-[acyl-carrier protein]. (3R)-3-Hydroxydodecanoyl-[acyl-carrier protein] + NADP+ <=> 3-Oxododecanoyl-[acp] + NADPH + H+ (R04964, EC 1.1.1.100). Catalysed by 3-oxoacyl-[acyl-carrier protein] reductase: IALB_0439, IALB_1278, fabG.
Step 19: (3R)-3-Hydroxydodecanoyl-[acyl-carrier protein] <=> trans-Dodec-2-enoyl-[acp]. (3R)-3-Hydroxydodecanoyl-[acyl-carrier protein] <=> trans-Dodec-2-enoyl-[acp] + H2O (R04965, EC 4.2.1.59). Catalysed by UDP-3-O-[3-hydroxymyristoyl] N-acetylglucosamine deacetylase / 3-hydroxyacyl-[acyl-carrier-protein] dehydratase: lpxC.
Step 20: trans-Dodec-2-enoyl-[acp] <=> Dodecanoyl-[acyl-carrier protein]. Dodecanoyl-[acyl-carrier protein] + NAD+ <=> trans-Dodec-2-enoyl-[acp] + NADH + H+ (R04724, EC 1.3.1.9). Catalysed by enoyl-[acyl-carrier protein] reductase II: IALB_0407. Alternatively: Dodecanoyl-[acyl-carrier protein] + NADP+ <=> trans-Dodec-2-enoyl-[acp] + NADPH + H+ (R04725, EC 1.3.1.104). Catalysed by enoyl-[acyl-carrier protein] reductase III: IALB_0753.
Step 21: Dodecanoyl-[acyl-carrier protein] + Malonyl-[acyl-carrier protein] <=> 3-Oxotetradecanoyl-[acp]. Dodecanoyl-[acyl-carrier protein] + Malonyl-[acyl-carrier protein] <=> 3-Oxotetradecanoyl-[acp] + CO2 + Acyl-carrier protein (R04726, EC 2.3.1.179). Catalysed by 3-oxoacyl-[acyl-carrier-protein] synthase II: fabF.
Step 22: 3-Oxotetradecanoyl-[acp] <=> (3R)-3-Hydroxytetradecanoyl-[acyl-carrier protein]. (3R)-3-Hydroxytetradecanoyl-[acyl-carrier protein] + NADP+ <=> 3-Oxotetradecanoyl-[acp] + NADPH + H+ (R04566, EC 1.1.1.100). Catalysed by 3-oxoacyl-[acyl-carrier protein] reductase: IALB_0439, IALB_1278, fabG.
Step 23: (3R)-3-Hydroxytetradecanoyl-[acyl-carrier protein] <=> trans-Tetradec-2-enoyl-[acp]. (3R)-3-Hydroxytetradecanoyl-[acyl-carrier protein] <=> trans-Tetradec-2-enoyl-[acp] + H2O (R04568, EC 4.2.1.59). Catalysed by UDP-3-O-[3-hydroxymyristoyl] N-acetylglucosamine deacetylase / 3-hydroxyacyl-[acyl-carrier-protein] dehydratase: lpxC.
Step 24: trans-Tetradec-2-enoyl-[acp] <=> Tetradecanoyl-[acp]. Tetradecanoyl-[acp] + NAD+ <=> trans-Tetradec-2-enoyl-[acp] + NADH + H+ (R04966, EC 1.3.1.9). Catalysed by enoyl-[acyl-carrier protein] reductase II: IALB_0407. Alternatively: Tetradecanoyl-[acp] + NADP+ <=> trans-Tetradec-2-enoyl-[acp] + NADPH + H+ (R04967, EC 1.3.1.104). Catalysed by enoyl-[acyl-carrier protein] reductase III: IALB_0753.
Step 25: Tetradecanoyl-[acp] + Malonyl-[acyl-carrier protein] <=> 3-Oxohexadecanoyl-[acp]. Tetradecanoyl-[acp] + Malonyl-[acyl-carrier protein] <=> 3-Oxohexadecanoyl-[acp] + CO2 + Acyl-carrier protein (R04968, EC 2.3.1.179). Catalysed by 3-oxoacyl-[acyl-carrier-protein] synthase II: fabF.
Step 26: 3-Oxohexadecanoyl-[acp] <=> (3R)-3-Hydroxypalmitoyl-[acyl-carrier protein]. (3R)-3-Hydroxypalmitoyl-[acyl-carrier protein] + NADP+ <=> 3-Oxohexadecanoyl-[acp] + NADPH + H+ (R04543, EC 1.1.1.100). Catalysed by 3-oxoacyl-[acyl-carrier protein] reductase: IALB_0439, IALB_1278, fabG.
Step 27: (3R)-3-Hydroxypalmitoyl-[acyl-carrier protein] <=> trans-Hexadec-2-enoyl-[acp]. (3R)-3-Hydroxypalmitoyl-[acyl-carrier protein] <=> trans-Hexadec-2-enoyl-[acp] + H2O (R04544, EC 4.2.1.59). Catalysed by UDP-3-O-[3-hydroxymyristoyl] N-acetylglucosamine deacetylase / 3-hydroxyacyl-[acyl-carrier-protein] dehydratase: lpxC.
Step 28: trans-Hexadec-2-enoyl-[acp] <=> Hexadecanoyl-[acp]. Hexadecanoyl-[acp] + NAD+ <=> trans-Hexadec-2-enoyl-[acp] + NADH + H+ (R04969, EC 1.3.1.9). Catalysed by enoyl-[acyl-carrier protein] reductase II: IALB_0407. Alternatively: Hexadecanoyl-[acp] + NADP+ <=> trans-Hexadec-2-enoyl-[acp] + NADPH + H+ (R04970, EC 1.3.1.104). Catalysed by enoyl-[acyl-carrier protein] reductase III: IALB_0753.

## Citrate cycle (TCA cycle, Krebs cycle) (module M00009, complete in this genome)
Step 1: Acetyl-CoA + Oxaloacetate <=> Citrate. Citrate + CoA <=> Acetyl-CoA + H2O + Oxaloacetate (R00351, EC 2.3.3.1). Catalysed by citrate synthase: gltA (IALB_2672).
Step 2: Citrate <=> Isocitrate. Citrate <=> cis-Aconitate + H2O (R01325, EC 4.2.1.3). Catalysed by aconitate hydratase: acnA (IALB_2872). Then: Isocitrate <=> cis-Aconitate + H2O (R01900, EC 4.2.1.3). Catalysed by aconitate hydratase: acnA. Alternatively: Citrate <=> Isocitrate (R01324, EC 4.2.1.3). Catalysed by aconitate hydratase: acnA.
Step 3: Isocitrate <=> 2-Oxoglutarate. Isocitrate + NADP+ <=> Oxalosuccinate + NADPH + H+ (R01899, EC 1.1.1.42). Catalysed by isocitrate dehydrogenase: icd (IALB_0043), leuB (IALB_0046). Then: Oxalosuccinate <=> 2-Oxoglutarate + CO2 (R00268, EC 1.1.1.42). Catalysed by isocitrate dehydrogenase: icd, leuB. Alternatively: Isocitrate + NADP+ <=> 2-Oxoglutarate + CO2 + NADPH + H+ (R00267, EC 1.1.1.42). Catalysed by isocitrate dehydrogenase: icd, leuB. Alternatively: Isocitrate + NAD+ <=> 2-Oxoglutarate + CO2 + NADH + H+ (R00709, EC 1.1.1.41). Catalysed by isocitrate dehydrogenase (NAD+): IALB_0519, leuB (IALB_1153).
Step 4: 2-Oxoglutarate + Enzyme N6-(lipoyl)lysine => [Dihydrolipoyllysine-residue succinyltransferase] S-succinyldihydrolipoyllysine. 2-Oxoglutarate + Thiamin diphosphate <=> 3-Carboxy-1-hydroxypropyl-ThPP + CO2 (R00621, EC 1.2.4.2). Catalysed by multifunctional 2-oxoglutarate metabolism enzyme: sucA (IALB_1242). Then: 3-Carboxy-1-hydroxypropyl-ThPP + Enzyme N6-(lipoyl)lysine <=> [Dihydrolipoyllysine-residue succinyltransferase] S-succinyldihydrolipoyllysine + Thiamin diphosphate (R03316, EC 1.2.4.2). Catalysed by multifunctional 2-oxoglutarate metabolism enzyme: sucA. Alternatively: 2-Oxoglutarate + Enzyme N6-(lipoyl)lysine <=> [Dihydrolipoyllysine-residue succinyltransferase] S-succinyldihydrolipoyllysine + CO2 (R01700, EC 1.2.4.2). Catalysed by multifunctional 2-oxoglutarate metabolism enzyme: sucA.
Step 5: [Dihydrolipoyllysine-residue succinyltransferase] S-succinyldihydrolipoyllysine => Succinyl-CoA + Enzyme N6-(dihydrolipoyl)lysine. Succinyl-CoA + Enzyme N6-(dihydrolipoyl)lysine <=> CoA + [Dihydrolipoyllysine-residue succinyltransferase] S-succinyldihydrolipoyllysine (R02570, EC 2.3.1.61). Catalysed by multifunctional 2-oxoglutarate metabolism enzyme: sucA.
Step 6: Enzyme N6-(dihydrolipoyl)lysine <=> Enzyme N6-(lipoyl)lysine. Enzyme N6-(dihydrolipoyl)lysine + NAD+ <=> Enzyme N6-(lipoyl)lysine + NADH + H+ (R07618, EC 1.8.1.4). Catalysed by dihydrolipoyl dehydrogenase: lpd (IALB_1654), pdhD (IALB_2982).
* Alternative to steps 4-5: 2-Oxoglutarate <=> Succinyl-CoA. 2 Reduced ferredoxin + Succinyl-CoA + CO2 + 2 H+ <=> 2 Oxidized ferredoxin + 2-Oxoglutarate + CoA (R01197, EC 1.2.7.11, 1.2.7.3). Catalysed by 2-oxoglutarate/2-oxoacid ferredoxin oxidoreductase subunit alpha: korA (IALB_0272), korA (IALB_1501); 2-oxoglutarate/2-oxoacid ferredoxin oxidoreductase subunit beta: korB (IALB_0273), korB (IALB_1502); 2-oxoglutarate ferredoxin oxidoreductase subunit delta: korD (IALB_0271); 2-oxoglutarate ferredoxin oxidoreductase subunit gamma: korG (IALB_0274).
Step 7: Succinyl-CoA <=> Succinate. ATP + Succinate + CoA <=> ADP + Orthophosphate + Succinyl-CoA (R00405, EC 6.2.1.5). Catalysed by succinyl-CoA synthetase alpha subunit: sucD (IALB_2101); succinyl-CoA synthetase beta subunit: sucC (IALB_1071).
Step 8: Succinate <=> Fumarate. Quinone + Succinate <=> Hydroquinone + Fumarate (R02164, EC 1.3.5.1). Catalysed by succinate dehydrogenase flavoprotein subunit: sdhA (IALB_2298); succinate dehydrogenase iron-sulfur subunit: sdhB (IALB_2297); succinate dehydrogenase cytochrome b subunit: sdhC (IALB_2299).
Step 9: Fumarate <=> (S)-Malate. (S)-Malate <=> Fumarate + H2O (R01082, EC 4.2.1.2). Catalysed by fumarate hydratase, class II: fumC (IALB_2739).
Step 10: (S)-Malate <=> Oxaloacetate. (S)-Malate + NAD+ <=> Oxaloacetate + NADH + H+ (R00342, EC 1.1.1.37). Catalysed by malate dehydrogenase: mdh (IALB_2127).

## Tetrahydrofolate biosynthesis, GTP => THF (module M00126, complete in this genome)
Step 1: GTP <=> Formamidopyrimidine nucleoside triphosphate. GTP + H2O <=> Formamidopyrimidine nucleoside triphosphate (R00428, EC 3.5.4.16). Catalysed by GTP cyclohydrolase IA: folE (IALB_0870), folE (IALB_1339).
Step 2: Formamidopyrimidine nucleoside triphosphate <=> 2,5-Diaminopyrimidine nucleoside triphosphate. Formamidopyrimidine nucleoside triphosphate + H2O <=> 2,5-Diaminopyrimidine nucleoside triphosphate + Formate (R05046, EC 3.5.4.16). Catalysed by GTP cyclohydrolase IA: folE.
Step 3: 2,5-Diaminopyrimidine nucleoside triphosphate <=> 2,5-Diamino-6-(5'-triphosphoryl-3',4'-trihydroxy-2'-oxopentyl)-amino-4-oxopyrimidine (R05048, EC 3.5.4.16). Catalysed by GTP cyclohydrolase IA: folE.
Step 4: 2,5-Diamino-6-(5'-triphosphoryl-3',4'-trihydroxy-2'-oxopentyl)-amino-4-oxopyrimidine <=> 7,8-Dihydroneopterin 3'-triphosphate. 7,8-Dihydroneopterin 3'-triphosphate + H2O <=> 2,5-Diamino-6-(5'-triphosphoryl-3',4'-trihydroxy-2'-oxopentyl)-amino-4-oxopyrimidine (R04639, EC 3.5.4.16). Catalysed by GTP cyclohydrolase IA: folE.
Step 5: 7,8-Dihydroneopterin 3'-triphosphate <=> Dihydroneopterin phosphate. 7,8-Dihydroneopterin 3'-triphosphate + H2O <=> Dihydroneopterin phosphate + Diphosphate (R04638, EC 3.6.1.67). Catalysed by dihydroneopterin triphosphate diphosphatase: IALB_1763.
Step 6: Dihydroneopterin phosphate <=> 7,8-Dihydroneopterin. Reaction R04621. No gene is listed for this step.
* Alternative to steps 5-6: 7,8-Dihydroneopterin 3'-triphosphate <=> 7,8-Dihydroneopterin. 7,8-Dihydroneopterin 3'-triphosphate + 3 H2O <=> 7,8-Dihydroneopterin + 3 Orthophosphate (R04620, EC 3.1.3.1). Catalysed by alkaline phosphatase: IALB_2862; alkaline phosphatase D: phoD (IALB_2233).
Step 7: 7,8-Dihydroneopterin <=> 6-(Hydroxymethyl)-7,8-dihydropterin. 7,8-Dihydroneopterin <=> Glycolaldehyde + 6-(Hydroxymethyl)-7,8-dihydropterin (R03504, EC 4.1.2.25). Catalysed by 7,8-dihydroneopterin aldolase/epimerase/oxygenase: folB (IALB_2377).
Step 8: 6-(Hydroxymethyl)-7,8-dihydropterin <=> 6-Hydroxymethyl-7,8-dihydropterin diphosphate. ATP + 6-(Hydroxymethyl)-7,8-dihydropterin <=> AMP + 6-Hydroxymethyl-7,8-dihydropterin diphosphate (R03503, EC 2.7.6.3). Catalysed by 2-amino-4-hydroxy-6-hydroxymethyldihydropteridine diphosphokinase: folK (IALB_2376).
Step 9: From the product of step 7: 6-(Hydroxymethyl)-7,8-dihydropterin <=> Dihydropteroate. 6-(Hydroxymethyl)-7,8-dihydropterin + 4-Aminobenzoate <=> Dihydropteroate + H2O (R03066, EC 2.5.1.15). Catalysed by dihydropteroate synthase: folP (IALB_1594).
Step 10: From the product of step 8: 6-Hydroxymethyl-7,8-dihydropterin diphosphate <=> Dihydropteroate. 6-Hydroxymethyl-7,8-dihydropterin diphosphate + 4-Aminobenzoate <=> Diphosphate + Dihydropteroate (R03067, EC 2.5.1.15). Catalysed by dihydropteroate synthase: folP.
Step 11: Dihydropteroate <=> Dihydrofolate. ATP + Dihydropteroate + L-Glutamate <=> ADP + Orthophosphate + Dihydrofolate (R02237, EC 6.3.2.12, 6.3.2.17). Catalysed by dihydrofolate synthase / folylpolyglutamate synthase: folC (IALB_1616).
Step 12: Dihydrofolate <=> Tetrahydrofolate. Tetrahydrofolate + NAD+ <=> Dihydrofolate + NADH + H+ (R00936, EC 1.5.1.3). Catalysed by dihydrofolate reductase: folA (IALB_2114). Alternatively: Tetrahydrofolate + NADP+ <=> Dihydrofolate + NADPH + H+ (R00939, EC 1.5.1.3). Catalysed by dihydrofolate reductase: folA.

## Pentose phosphate pathway (Pentose phosphate cycle) (module M00004, complete in this genome)
Step 1: beta-D-Glucose 6-phosphate <=> D-Glucono-1,5-lactone 6-phosphate. beta-D-Glucose 6-phosphate + NADP+ <=> D-Glucono-1,5-lactone 6-phosphate + NADPH + H+ (R02736, EC 1.1.1.363, 1.1.1.49). Catalysed by glucose-6-phosphate 1-dehydrogenase: zwf (IALB_1968). Alternatively: beta-D-Glucose 6-phosphate + NAD+ <=> D-Glucono-1,5-lactone 6-phosphate + NADH + H+ (R10907, EC 1.1.1.363). Catalysed by glucose-6-phosphate 1-dehydrogenase: zwf.
Step 2: D-Glucono-1,5-lactone 6-phosphate <=> 6-Phospho-D-gluconate. D-Glucono-1,5-lactone 6-phosphate + H2O <=> 6-Phospho-D-gluconate (R02035, EC 3.1.1.31). Catalysed by 6-phosphogluconolactonase: pgl (IALB_1967).
Step 3: 6-Phospho-D-gluconate <=> D-Ribulose 5-phosphate. 6-Phospho-D-gluconate + NADP+ <=> D-Ribulose 5-phosphate + CO2 + NADPH + H+ (R01528, EC 1.1.1.44). Catalysed by 6-phosphogluconate dehydrogenase: gnd (IALB_1969). Alternatively: 6-Phospho-D-gluconate + NAD+ <=> D-Ribulose 5-phosphate + CO2 + NADH + H+ (R10221, EC 1.1.1.343). Catalysed by 6-phosphogluconate dehydrogenase: gnd.
Step 4: D-Ribulose 5-phosphate <=> D-Xylulose 5-phosphate (R01529, EC 5.1.3.1). Catalysed by ribulose-phosphate 3-epimerase: rpe (IALB_1595).
Step 5: From the product of step 3: D-Ribulose 5-phosphate <=> D-Ribose 5-phosphate. D-Ribose 5-phosphate <=> D-Ribulose 5-phosphate (R01056, EC 5.3.1.6). Catalysed by ribose 5-phosphate isomerase A: rpiA (IALB_2701).
Step 6: D-Ribose 5-phosphate + D-Xylulose 5-phosphate <=> Sedoheptulose 7-phosphate + D-Glyceraldehyde 3-phosphate. Sedoheptulose 7-phosphate + D-Glyceraldehyde 3-phosphate <=> D-Ribose 5-phosphate + D-Xylulose 5-phosphate (R01641, EC 2.2.1.1). Catalysed by transketolase: IALB_0195, IALB_1965, IALB_3123.
Step 7: Sedoheptulose 7-phosphate + D-Glyceraldehyde 3-phosphate <=> D-Erythrose 4-phosphate + D-Fructose 6-phosphate (R08575, EC 2.2.1.2). Catalysed by transaldolase: tal (IALB_0646); transaldolase / glucose-6-phosphate isomerase: IALB_1964.
Step 8: D-Erythrose 4-phosphate + D-Xylulose 5-phosphate <=> D-Fructose 6-phosphate + D-Glyceraldehyde 3-phosphate. D-Fructose 6-phosphate + D-Glyceraldehyde 3-phosphate <=> D-Erythrose 4-phosphate + D-Xylulose 5-phosphate (R01067, EC 2.2.1.1). Catalysed by transketolase: IALB_0195, IALB_1965, IALB_3123.
Step 9: D-Fructose 6-phosphate <=> alpha-D-Glucose 6-phosphate. alpha-D-Glucose 6-phosphate <=> D-Fructose 6-phosphate (R13199, EC 5.3.1.9). Catalysed by glucose-6-phosphate isomerase: pgi (IALB_2690); transaldolase / glucose-6-phosphate isomerase: IALB_1964; glucose/mannose-6-phosphate isomerase: IALB_1729.
Step 10: alpha-D-Glucose 6-phosphate <=> beta-D-Glucose 6-phosphate (R02739, EC 5.3.1.9). Catalysed by glucose-6-phosphate isomerase: pgi; transaldolase / glucose-6-phosphate isomerase: IALB_1964; glucose/mannose-6-phosphate isomerase: IALB_1729.

## De novo purine biosynthesis, PRPP + glutamine => IMP (module M00048, complete in this genome)
Step 1: 5-Phospho-alpha-D-ribose 1-diphosphate + L-Glutamine <=> 5-Phosphoribosylamine. 5-Phosphoribosylamine + Diphosphate + L-Glutamate <=> L-Glutamine + 5-Phospho-alpha-D-ribose 1-diphosphate + H2O (R01072, EC 2.4.2.14). Catalysed by amidophosphoribosyltransferase: purF (IALB_1579).
Step 2: 5-Phosphoribosylamine <=> 5'-Phosphoribosylglycinamide. ATP + 5-Phosphoribosylamine + Glycine <=> ADP + Orthophosphate + 5'-Phosphoribosylglycinamide (R04144, EC 6.3.4.13). Catalysed by phosphoribosylamine---glycine ligase: purD (IALB_1776).
Step 3: 5'-Phosphoribosylglycinamide <=> 5'-Phosphoribosyl-N-formylglycinamide. 10-Formyltetrahydrofolate + 5'-Phosphoribosylglycinamide <=> Tetrahydrofolate + 5'-Phosphoribosyl-N-formylglycinamide (R04325, EC 2.1.2.2). Catalysed by phosphoribosylglycinamide formyltransferase 1: purN (IALB_1854).
Step 4: 5'-Phosphoribosyl-N-formylglycinamide <=> 2-(Formamido)-N1-(5'-phosphoribosyl)acetamidine. ATP + 5'-Phosphoribosyl-N-formylglycinamide + L-Glutamine + H2O <=> ADP + Orthophosphate + 2-(Formamido)-N1-(5'-phosphoribosyl)acetamidine + L-Glutamate (R04463, EC 6.3.5.3). Catalysed by phosphoribosylformylglycinamidine synthase subunit PurS: purL (IALB_2096); phosphoribosylformylglycinamidine synthase subunit PurQ / glutaminase: purL (IALB_2097); phosphoribosylformylglycinamidine synthase subunit PurL: purL (IALB_0844).
Step 5: 2-(Formamido)-N1-(5'-phosphoribosyl)acetamidine <=> Aminoimidazole ribotide. ATP + 2-(Formamido)-N1-(5'-phosphoribosyl)acetamidine <=> ADP + Orthophosphate + Aminoimidazole ribotide (R04208, EC 6.3.3.1). Catalysed by phosphoribosylformylglycinamidine cyclo-ligase: purM (IALB_1133).
Step 6: Aminoimidazole ribotide <=> 5-Carboxyamino-1-(5-phospho-D-ribosyl)imidazole. ATP + Aminoimidazole ribotide + HCO3- <=> ADP + Orthophosphate + 5-Carboxyamino-1-(5-phospho-D-ribosyl)imidazole (R07404, EC 6.3.4.18). Catalysed by 5-(carboxyamino)imidazole ribonucleotide synthase: purK (IALB_1721).
Step 7: 5-Carboxyamino-1-(5-phospho-D-ribosyl)imidazole <=> 1-(5-Phospho-D-ribosyl)-5-amino-4-imidazolecarboxylate (R07405, EC 5.4.99.18). Catalysed by 5-(carboxyamino)imidazole ribonucleotide mutase: purE (IALB_1720).
Step 8: 1-(5-Phospho-D-ribosyl)-5-amino-4-imidazolecarboxylate <=> 1-(5'-Phosphoribosyl)-5-amino-4-(N-succinocarboxamide)-imidazole. ATP + 1-(5-Phospho-D-ribosyl)-5-amino-4-imidazolecarboxylate + L-Aspartate <=> ADP + Orthophosphate + 1-(5'-Phosphoribosyl)-5-amino-4-(N-succinocarboxamide)-imidazole (R04591, EC 6.3.2.6). Catalysed by phosphoribosylaminoimidazole-succinocarboxamide synthase: purC (IALB_1325), IALB_2093.
Step 9: 1-(5'-Phosphoribosyl)-5-amino-4-(N-succinocarboxamide)-imidazole <=> 1-(5'-Phosphoribosyl)-5-amino-4-imidazolecarboxamide. 1-(5'-Phosphoribosyl)-5-amino-4-(N-succinocarboxamide)-imidazole <=> Fumarate + 1-(5'-Phosphoribosyl)-5-amino-4-imidazolecarboxamide (R04559, EC 4.3.2.2). Catalysed by adenylosuccinate lyase: purB (IALB_1483).
Step 10: 1-(5'-Phosphoribosyl)-5-amino-4-imidazolecarboxamide <=> 1-(5'-Phosphoribosyl)-5-formamido-4-imidazolecarboxamide. 10-Formyltetrahydrofolate + 1-(5'-Phosphoribosyl)-5-amino-4-imidazolecarboxamide <=> Tetrahydrofolate + 1-(5'-Phosphoribosyl)-5-formamido-4-imidazolecarboxamide (R04560, EC 2.1.2.3). Catalysed by phosphoribosylaminoimidazolecarboxamide formyltransferase / IMP cyclohydrolase: purH (IALB_1853).
Step 11: 1-(5'-Phosphoribosyl)-5-formamido-4-imidazolecarboxamide <=> IMP. IMP + H2O <=> 1-(5'-Phosphoribosyl)-5-formamido-4-imidazolecarboxamide (R01127, EC 3.5.4.10). Catalysed by phosphoribosylaminoimidazolecarboxamide formyltransferase / IMP cyclohydrolase: purH.

## Histidine biosynthesis, PRPP => histidine (module M00026, complete in this genome)
Step 1: 5-Phospho-alpha-D-ribose 1-diphosphate <=> 1-(5-Phospho-D-ribosyl)-ATP. 1-(5-Phospho-D-ribosyl)-ATP + Diphosphate <=> ATP + 5-Phospho-alpha-D-ribose 1-diphosphate (R01071, EC 2.4.2.17). Catalysed by ATP phosphoribosyltransferase: hisG (IALB_0449).
Step 2: 1-(5-Phospho-D-ribosyl)-ATP <=> Phosphoribosyl-AMP. 1-(5-Phospho-D-ribosyl)-ATP + H2O <=> Phosphoribosyl-AMP + Diphosphate (R04035, EC 3.6.1.31). Catalysed by phosphoribosyl-AMP cyclohydrolase / phosphoribosyl-ATP pyrophosphohydrolase: hisI (IALB_0456).
Step 3: Phosphoribosyl-AMP <=> 5-(5-Phospho-D-ribosylaminoformimino)-1-(5-phosphoribosyl)-imidazole-4-carboxamide. Phosphoribosyl-AMP + H2O <=> 5-(5-Phospho-D-ribosylaminoformimino)-1-(5-phosphoribosyl)-imidazole-4-carboxamide (R04037, EC 3.5.4.19). Catalysed by phosphoribosyl-AMP cyclohydrolase / phosphoribosyl-ATP pyrophosphohydrolase: hisI.
Step 4: 5-(5-Phospho-D-ribosylaminoformimino)-1-(5-phosphoribosyl)-imidazole-4-carboxamide <=> N-(5'-Phospho-D-1'-ribulosylformimino)-5-amino-1-(5''-phospho-D-ribosyl)-4-imidazolecarboxamide (R04640, EC 5.3.1.16). Catalysed by phosphoribosylformimino-5-aminoimidazole carboxamide ribotide isomerase: hisA (IALB_0454).
Step 5: N-(5'-Phospho-D-1'-ribulosylformimino)-5-amino-1-(5''-phospho-D-ribosyl)-4-imidazolecarboxamide <=> D-erythro-1-(Imidazol-4-yl)glycerol 3-phosphate. N-(5'-Phospho-D-1'-ribulosylformimino)-5-amino-1-(5''-phospho-D-ribosyl)-4-imidazolecarboxamide + L-Glutamine <=> D-erythro-1-(Imidazol-4-yl)glycerol 3-phosphate + 1-(5'-Phosphoribosyl)-5-amino-4-imidazolecarboxamide + L-Glutamate (R04558, EC 4.3.2.10). Catalysed by imidazole glycerol-phosphate synthase subunit HisF: hisF (IALB_0455); imidazole glycerol-phosphate synthase subunit HisH: hisH (IALB_0206), hisH (IALB_0453).
Step 6: D-erythro-1-(Imidazol-4-yl)glycerol 3-phosphate <=> 3-(Imidazol-4-yl)-2-oxopropyl phosphate. D-erythro-1-(Imidazol-4-yl)glycerol 3-phosphate <=> 3-(Imidazol-4-yl)-2-oxopropyl phosphate + H2O (R03457, EC 4.2.1.19). Catalysed by imidazoleglycerol-phosphate dehydratase / histidinol-phosphatase: hisB (IALB_0452).
Step 7: 3-(Imidazol-4-yl)-2-oxopropyl phosphate <=> L-Histidinol phosphate. L-Histidinol phosphate + 2-Oxoglutarate <=> 3-(Imidazol-4-yl)-2-oxopropyl phosphate + L-Glutamate (R03243, EC 2.6.1.9). Catalysed by histidinol-phosphate aminotransferase: hisC (IALB_0451).
Step 8: L-Histidinol phosphate <=> L-Histidinol. L-Histidinol phosphate + H2O <=> L-Histidinol + Orthophosphate (R03013, EC 3.1.3.15). Catalysed by imidazoleglycerol-phosphate dehydratase / histidinol-phosphatase: hisB; histidinol-phosphatase: IALB_2939.
Step 9: L-Histidinol <=> L-Histidinal. L-Histidinol + NAD+ <=> L-Histidinal + NADH + H+ (R03012, EC 1.1.1.23). Catalysed by histidinol dehydrogenase: hisD (IALB_0450).
Step 10: L-Histidinal <=> L-Histidine. L-Histidinal + H2O + NAD+ <=> L-Histidine + NADH + H+ (R01163, EC 1.1.1.23). Catalysed by histidinol dehydrogenase: hisD.

## Glycolysis (Embden-Meyerhof pathway), glucose => pyruvate (module M00001, complete in this genome)
Step 1: alpha-D-Glucose <=> alpha-D-Glucose 6-phosphate. ATP + alpha-D-Glucose <=> ADP + alpha-D-Glucose 6-phosphate (R01786, EC 2.7.1.2). Catalysed by glucokinase: glk (IALB_1966); glucokinase: glk (IALB_1053), IALB_2349, IALB_2592.
Step 2: alpha-D-Glucose 6-phosphate <=> D-Fructose 6-phosphate. Reaction R13199 (pgi, IALB_1964, IALB_1729), as in step 9 of module M00004.
Step 3: D-Fructose 6-phosphate <=> D-Fructose 1,6-bisphosphate. ATP + D-Fructose 6-phosphate <=> ADP + D-Fructose 1,6-bisphosphate (R00756, EC 2.7.1.11). Catalysed by ATP-dependent phosphofructokinase / diphosphate-dependent phosphofructokinase: pfk (IALB_1980), pfk (IALB_2036).
Step 4: D-Fructose 1,6-bisphosphate <=> Glycerone phosphate + D-Glyceraldehyde 3-phosphate (R01068, EC 4.1.2.13). Catalysed by fructose-bisphosphate aldolase, class I: fbaB (IALB_0026).
Step 5: Glycerone phosphate <=> D-Glyceraldehyde 3-phosphate. D-Glyceraldehyde 3-phosphate <=> Glycerone phosphate (R01015, EC 5.3.1.1). Catalysed by triosephosphate isomerase (TIM): tpiA (IALB_3100).
Step 6: D-Glyceraldehyde 3-phosphate <=> 3-Phospho-D-glyceroyl phosphate. D-Glyceraldehyde 3-phosphate + Orthophosphate + NAD+ <=> 3-Phospho-D-glyceroyl phosphate + NADH + H+ (R01061, EC 1.2.1.12). Catalysed by glyceraldehyde 3-phosphate dehydrogenase (phosphorylating): gapA (IALB_1270).
Step 7: 3-Phospho-D-glyceroyl phosphate <=> 3-Phospho-D-glycerate. ATP + 3-Phospho-D-glycerate <=> ADP + 3-Phospho-D-glyceroyl phosphate (R01512, EC 2.7.2.3). Catalysed by phosphoglycerate kinase: pgk (IALB_1271).
Step 8: 3-Phospho-D-glycerate <=> 2-Phospho-D-glycerate. 2-Phospho-D-glycerate <=> 3-Phospho-D-glycerate (R01518, EC 5.4.2.11). Catalysed by 2,3-bisphosphoglycerate-dependent phosphoglycerate mutase: gpm (IALB_2926).
Step 9: 2-Phospho-D-glycerate <=> Phosphoenolpyruvate. 2-Phospho-D-glycerate <=> Phosphoenolpyruvate + H2O (R00658, EC 4.2.1.11). Catalysed by enolase 1/2/3: IALB_2801.
Step 10: Phosphoenolpyruvate <=> Pyruvate. ATP + Pyruvate <=> ADP + Phosphoenolpyruvate (R00200, EC 2.7.1.40). Catalysed by pyruvate kinase: pyk (IALB_0603).

## Heme biosynthesis, plants and bacteria, glutamate => heme (module M00121, complete in this genome)
Step 1: L-Glutamate <=> L-Glutamyl-tRNA(Glu). tRNA(Glu) + L-Glutamate + ATP <=> L-Glutamyl-tRNA(Glu) + Diphosphate + AMP (R05578, EC 6.1.1.17). Catalysed by glutamyl-tRNA synthetase: IALB_1767.
Step 2: L-Glutamyl-tRNA(Glu) <=> (S)-4-Amino-5-oxopentanoate. L-Glutamyl-tRNA(Glu) + NADPH + H+ <=> (S)-4-Amino-5-oxopentanoate + tRNA(Glu) + NADP+ (R04109, EC 1.2.1.70). Catalysed by glutamyl-tRNA reductase: hemA (IALB_0543).
